A KEGG organism pathway
Organism: Staphylococcus aureus 08BA02176 (LA-MRSA) (Prokaryotes > Bacteria > Bacilli > Staphylococcus)
Derived from the reference map by orthology, which does not show that the pathway is active here.

[Genes]
rpoB (C248_0617): DNA-directed RNA polymerase beta chain protein [K03043; EC 2.7.7.6]
rpoC (C248_0618): DNA-directed RNA polymerase beta' chain protein [K03046; EC 2.7.7.6]
rpoA (C248_2260): DNA-directed RNA polymerase alpha chain [K03040; EC 2.7.7.6]
rpoZ (C248_1240): DNA-directed RNA polymerase subunit omega [K03060; EC 2.7.7.6]
rpoE (C248_2142): DNA-directed RNA polymerase delta subunit [K03048]

This pathway is RNA polymerase - Staphylococcus aureus 08BA02176 (LA-MRSA).
KEGG pathway saub03020
Class: Genetic Information Processing > Transcription
